superpathway of pyrimidine deoxyribonucleotides de novo biosynthesis (E. coli) in Thalassiosira pseudonana
Subsystem of phaeogem Thalassiosira pseudonana, a genome-scale metabolic model of Thalassiosira pseudonana. It holds 10 reactions and 40 genes.

reaction | equation | compartment | EC | gene rule | PMID
ribonucleotide reductase large chain subunit | CDP + a reduced thioredoxin → dCDP + an oxidized thioredoxin + H2O | cytosol | - | (THAPSDRAFT_370) or (THAPSDRAFT_33670) or (THAPSDRAFT_32555 and THAPSDRAFT_8522) or (THAPSDRAFT_33019) or (THAPSDRAFT_268807) | -
nucleoside diphosphate kinase | ATP + dCDP → ADP + dCTP | cytosol | - | (THAPSDRAFT_370) or (THAPSDRAFT_31091) or (THAPSDRAFT_6290) or (THAPSDRAFT_261771) or (THAPSDRAFT_3779) or (THAPSDRAFT_2946) or (THAPSDRAFT_12070) or (THAPSDRAFT_28487) or (THAPSDRAFT_18662 and THAPSDRAFT_18076) or (THAPSDRAFT_9511) or (THAPSDRAFT_268807) or (THAPSDRAFT_2441) | -
ribonucleotide reductase large chain subunit | CDP + a reduced NrdH glutaredoxin-like protein → dCDP + an oxidized NrdH glutaredoxin-like protein + H2O | cytosol | - | (THAPSDRAFT_32555 and THAPSDRAFT_8522) or (THAPSDRAFT_370) | -
ribonucleotide reductase large chain subunit | UDP + a reduced NrdH glutaredoxin-like protein → H2O + dUDP + an oxidized NrdH glutaredoxin-like protein | cytosol | - | (THAPSDRAFT_32555 and THAPSDRAFT_8522) or (THAPSDRAFT_370) | -
nucleoside diphosphate kinase | ATP + dUDP → ADP + dUTP | cytosol | - | (THAPSDRAFT_261771) or (THAPSDRAFT_31091) or (THAPSDRAFT_12070) or (THAPSDRAFT_3779) or (THAPSDRAFT_6290) or (THAPSDRAFT_370) or (THAPSDRAFT_28487) or (THAPSDRAFT_2946) or (THAPSDRAFT_18662 and THAPSDRAFT_18076) or (THAPSDRAFT_2441) or (THAPSDRAFT_268807) or (THAPSDRAFT_9511) | -
probable dUTP pyrophosphatase | dUTP + H2O → H+ + dUMP + diphosphate | cytosol | - | (THAPSDRAFT_262704) or (THAPSDRAFT_39255) or (THAPSDRAFT_35916) or (THAPSDRAFT_262204) or (THAPS_23577) or (THAPSDRAFT_25810) or (THAPSDRAFT_261769) or (THAPSDRAFT_262593) or (THAPSDRAFT_28317) or (THAPSDRAFT_1165 and THAPSDRAFT_30871) or (THAPSDRAFT_261492) or (THAPSDRAFT_7445) or (THAPSDRAFT_283) or (THAPSDRAFT_1165 and THAPSDRAFT_261492 and THAPSDRAFT_30871) or (THAPSDRAFT_18351) or (THAPSDRAFT_10081) or (THAPSDRAFT_bd211) | -
possible thymidylate synthase | a 5,10-methylenetetrahydrofolate + dUMP → dTMP + a 7,8-dihydrofolate | cytosol | - | (THAPSDRAFT_262514) or (THAPS_13647) or (THAPSDRAFT_42457) or (THAPSDRAFT_264413) or (THAPSDRAFT_31256) or (THAPSDRAFT_28217) | -
ATP:dTMP phosphotransferase | ATP + dTMP → ADP + dTDP | cytosol | - | THAPSDRAFT_2441 | -
nucleoside diphosphate kinase | ATP + dTDP → dTTP + ADP | cytosol | - | (THAPSDRAFT_370) or (THAPSDRAFT_31091) or (THAPSDRAFT_6290) or (THAPSDRAFT_261771) or (THAPSDRAFT_3779) or (THAPSDRAFT_2946) or (THAPSDRAFT_12070) or (THAPSDRAFT_28487) or (THAPSDRAFT_18662 and THAPSDRAFT_18076) or (THAPSDRAFT_2441) or (THAPSDRAFT_9511) or (THAPSDRAFT_268807) | -
ribonucleotide reductase large chain subunit | a reduced thioredoxin + UDP → dUDP + an oxidized thioredoxin + H2O | cytosol | - | (THAPSDRAFT_33019) or (THAPSDRAFT_33670) or (THAPSDRAFT_32555 and THAPSDRAFT_8522) or (THAPSDRAFT_370) or (THAPSDRAFT_268807) | -

Genes: THAPSDRAFT_370, THAPSDRAFT_33670, THAPSDRAFT_32555, THAPSDRAFT_8522, THAPSDRAFT_33019, THAPSDRAFT_268807, THAPSDRAFT_31091, THAPSDRAFT_6290, THAPSDRAFT_261771, THAPSDRAFT_3779, THAPSDRAFT_2946, THAPSDRAFT_12070, THAPSDRAFT_28487, THAPSDRAFT_18662, THAPSDRAFT_18076, THAPSDRAFT_9511, THAPSDRAFT_2441, THAPSDRAFT_262704, THAPSDRAFT_39255, THAPSDRAFT_35916, THAPSDRAFT_262204, THAPS_23577, THAPSDRAFT_25810, THAPSDRAFT_261769, THAPSDRAFT_262593, THAPSDRAFT_28317, THAPSDRAFT_1165, THAPSDRAFT_30871, THAPSDRAFT_261492, THAPSDRAFT_7445, THAPSDRAFT_283, THAPSDRAFT_18351, THAPSDRAFT_10081, THAPSDRAFT_bd211, THAPSDRAFT_262514, THAPS_13647, THAPSDRAFT_42457, THAPSDRAFT_264413, THAPSDRAFT_31256, THAPSDRAFT_28217